One subsystem of SRR9205980.asm1 (Gibbons-Lab/2021_microbiome_course_data), a genome-scale metabolic model of an organism or community that the file does not name: 6 reactions and 4 genes.
The model file names no subsystems; reactions are grouped by the subsystem or pathway that their identifiers have in BiGG, VMH, KEGG or MetaCyc, so a group may be only a fragment of its pathway.

reaction | equation | compartment | EC | gene rule | PMID
A6PAG | ATP + D-Galactose -> ADP + D-Galactose 6-phosphate + H+ | cytosol | - | - | -
CD6P | CTP + D-Fructose 6-phosphate -> CDP + D-Fructose 1,6-bisphosphate + H+ | cytosol | - | k141_1_85 | -
D Fructose 1 phosphate D glyceraldehyde 3 phosphate lyase | D-Fructose 1-phosphate <-> Dihydroxyacetone phosphate + D-Glyceraldehyde | cytosol | 4.1.2.13 | k141_48_293 | -
ID6P | D-Fructose 6-phosphate + ITP -> D-Fructose 1,6-bisphosphate + H+ + IDP | cytosol | - | k141_1_85 | -
Mannose 1 phosphate guanylyltransferase | GTP + H+ + D-Mannose 1-phosphate -> GDP-D-mannose + Diphosphate | cytosol | 2.7.7.13 | k141_31_24 or k141_55_1 | -
UTP:D-fructose-6-phosphate 1-phosphotransferase EC:2.7.1.11 | D-Fructose 6-phosphate + UTP -> D-Fructose 1,6-bisphosphate + H+ + UDP | cytosol | - | k141_1_85 | -

Genes: k141_1_85, k141_48_293, k141_31_24, k141_55_1

Subsystem: Fructose and mannose metabolism